CoA synthesis in Klebsiella oxytoca 10 5248
Subsystem of AGORA2 Klebsiella oxytoca 10 5248, a genome-scale metabolic model of Klebsiella oxytoca 10 5248, version 2.01. It holds 12 reactions and 13 genes.
Reactions are grouped by the subsystem they have in other AGORA2 strains.

1. 3-methyl-2-oxobutanoate hydroxymethyltransferase (MOHMT), EC 2.1.2.11
   3-methyl-2-oxobutanoate + Water + 5,10-Methylenetetrahydrofolate → 2-Dehydropantoate + 5,6,7,8-Tetrahydrofolate  (cytoplasm)
   Genes: 883123.3.78.peg

2. 2-dehydropantoate 2-reductase (DPR), EC 1.1.1.169
   2-Dehydropantoate + proton + Nicotinamide adenine dinucleotide phosphate - reduced → Nicotinamide adenine dinucleotide phosphate + (R)-Pantoate  (cytoplasm)
   Genes: 883123.3.2451.peg or 883123.3.3744.peg or 883123.3.5285.peg

3. pantothenate synthase (PANTS), EC 6.3.2.1
   beta-alanine + ATP + (R)-Pantoate → AMP + proton + (R)-Pantothenate + Diphosphate  (cytoplasm)
   Genes: 883123.3.79.peg

4. Pantothenate Kinase (PNTK), EC 2.7.1.33
   ATP + (R)-Pantothenate → D-4-Phosphopantothenate + ADP + proton  (cytoplasm)
   Genes: 883123.3.855_7.peg

5. Phosphopantothenate-Cysteine Ligase (PPNCL3), EC 6.3.2.-, 6.3.2.5
   D-4-Phosphopantothenate + ATP + L-cysteine → N-((R)-4-Phosphopantothenoyl)-L-cysteine + AMP + proton + Diphosphate  (cytoplasm)
   Genes: HMPREF9692_RS25380

6. Phosphopantothenoylcysteine Decarboxylase (PPCDC), EC 4.1.1.36
   N-((R)-4-Phosphopantothenoyl)-L-cysteine + proton → Carbon dioxide + Pantetheine 4-phosphate  (cytoplasm)
   Genes: 883123.3.1247.peg

7. Phosphopantetheine Adenylyltransferase (Ec 2.7.7.3) (PTPAT)
   ATP + proton + Pantetheine 4-phosphate → Dephospho-CoA + Diphosphate  (cytoplasm)
   Genes: 883123.3.1252_15.peg

8. Dephospho Coenzyme A Kinase (DPCOAK), EC 2.7.1.24
   ATP + Dephospho-CoA → ADP + Coenzyme A + proton  (cytoplasm)
   Genes: 883123.3.132_12.peg

9. ATP:Pantothenate 4-Phosphotransferase (r0578), EC 2.7.1.33
   ATP + pantetheine ⇌ ADP + proton + Pantetheine 4-phosphate  (cytoplasm)
   Genes: 883123.3.855_7.peg

10. (R)-4-Phosphopantothenate:L-Cysteine Ligase Ec:6.3.2.5 (r0671)
   D-4-Phosphopantothenate + CTP + L-cysteine → N-((R)-4-Phosphopantothenoyl)-L-cysteine + CMP + proton + Diphosphate  (cytoplasm)
   Genes: 883123.3.1247.peg

11. acyl-carrier protein synthase (ACPS1), EC 2.7.8.7
   apoprotein + Coenzyme A → acyl carrier protein + proton + adenosine 3,5-bismonophosphate(4-)  (cytoplasm)
   Genes: HMPREF9692_RS28690 or HMPREF9692_RS04200

12. [acyl-carrier-protein] phosphodiesterase (ACPpds), EC 3.1.4.14
   acyl carrier protein + Water → apoprotein + proton + Pantetheine 4-phosphate  (cytoplasm)
   Genes: HMPREF9692_RS18235